Organism: Mus musculus
Category: Metabolite Pathway / Metabolic
Propagated by homology from SMP0033647

## Summary
A triglyceride (TG, triacylglycerol, TAG, or triacylglyceride) is an ester derived from glycerol and three fatty acids. Triglycerides are the main constituents of body fat in humans and other animals, as well as vegetable fat. They are also present in the blood to enable the bidirectional transference of adipose fat and blood glucose from the liver, and are a major component of human skin oils (Wikipedia). De novo biosynthesis of triglycerides is also known as the phosphatidic acid pathway, and it is mainly associated with the liver and adipose tissue. All membrane-localized enzymes are coloured dark green in the image. First, dihydroxyacetone phosphate (or glycerone phosphate) from glycolysis is used by the cytosolic enzyme glycerol-3-phosphate dehydrogenase [NAD(+)] to synthesize sn-glycerol 3-phosphate. Second, the mitochondrial outer membrane enzyme glycerol-3-phosphate acyltransferase esterifies an acyl-group to the sn-1 position of sn-glycerol 3-phosphate to form 1-acyl-sn-glycerol 3-phosphate (lysophosphatidic acid or LPA). The next three steps are localized to the endoplasmic reticulum membrane. The enzyme 1-acyl-sn-glycerol-3-phosphate acyltransferase converts LPA into phosphatidic acid (1,2-diacyl-sn-glycerol 3-phosphate) by esterifying an acyl-group to the sn-2 position of the glycerol backbone. Next, magnesium-dependent phosphatidate phosphatase catalyzes the conversion of phosphatidic acid into diacylglycerol. Last, the enzyme diacylglycerol O-acyltransferase synthesizes triacylglycerol from diacylglycerol and a fatty acyl-CoA.

## Proteins
Diacylglycerol O-acyltransferase 1 (Dgat1, Q9Z2A7); Glycerol-3-phosphate acyltransferase 1, mitochondrial (Gpam, Q61586); Phosphatidate phosphatase LPIN1 (Lpin1, Q91ZP3); 1-acyl-sn-glycerol-3-phosphate acyltransferase beta (Agpat2, Q8K3K7); Glycerol-3-phosphate dehydrogenase [NAD(+)], cytoplasmic (Gpd1, P13707)

## Metabolites
Coenzyme A; DG(20:0/13:0/0:0); Dihydroxyacetone phosphate; Eicosanoyl-CoA; Glycerol 3-phosphate; Hydrogen Ion; Isoeicosanoyl-CoA; LPA(20:0/0:0); NAD; NADH; PA(20:0/13:0); Phosphate; TG(20:0/13:0/i-20:0); Tridecanoyl-CoA; Water

## Reactions
1. NADH + Dihydroxyacetone phosphate + Hydrogen Ion => NAD + Glycerol 3-phosphate; catalyst: Glycerol-3-phosphate dehydrogenase [NAD(+)], cytoplasmic (Gpd1)
2. Eicosanoyl-CoA + Glycerol 3-phosphate => Coenzyme A + LPA(20:0/0:0); catalyst: Glycerol-3-phosphate acyltransferase 1, mitochondrial (Gpam)
3. Transport: LPA(20:0/0:0) [Mitochondrial Outer Membrane] => LPA(20:0/0:0) [Endoplasmic Reticulum Membrane]
4. LPA(20:0/0:0) + Tridecanoyl-CoA => Coenzyme A + PA(20:0/13:0); catalyst: 1-acyl-sn-glycerol-3-phosphate acyltransferase beta (Agpat2)
5. Water + PA(20:0/13:0) => Phosphate + DG(20:0/13:0/0:0); catalyst: Phosphatidate phosphatase LPIN1 (Lpin1)
6. Isoeicosanoyl-CoA + DG(20:0/13:0/0:0) => Coenzyme A + TG(20:0/13:0/i-20:0); catalyst: Diacylglycerol O-acyltransferase 1 (Dgat1)

## Linked pathways
Glycolysis via Dihydroxyacetone phosphate

## References
PMID 8944226, PMID 3027100, PMID 3755721, PMID 3015943, PMID 11792863, PMID 11138012, PMID 16141072

Pathway: De Novo Triacylglycerol Biosynthesis TG(20:0/13:0/i-20:0) (SMP0101804, PW102844)